Lactobacillus apis strain R-53131 (Tjmoutinho/Lactobacillus): Nicotinate and nicotinamide metabolism
Organism: Lactobacillus apis
7 reactions and 6 genes.
The model file names no subsystems; reactions are grouped by the subsystem or pathway that their identifiers have in BiGG, VMH, KEGG or MetaCyc, so a group may be only a fragment of its pathway.

1. ATP:N-ribosylnicotinamide 5'-phosphotransferase (rxn01671_c), EC 2.7.1.22
   ATP + N-Ribosylnicotinamide <=> ADP + H+ + Nicotinamide ribonucleotide  (cytosol)
   Genes: 303541_._4_._peg_._203

2. ATP:nicotinamide-nucleotide adenylyltransferase (rxn00105_c), EC 2.7.7.1, 2.7.7.18
   ATP + Nicotinamide ribonucleotide <=> NAD + PPi  (cytosol)
   Genes: 303541_._4_._peg_._69

3. ATP:NAD+ 2'-phosphotransferase (rxn00077_c), EC 2.7.1.23
   ATP + NAD <=> NADP + ADP + H+  (cytosol)
   Genes: 303541_._4_._peg_._616

4. Nicotinate-nucleotide:pyrophosphate phosphoribosyltransferase (carboxylating) (rxn02402_c), EC 2.4.2.19
   H+ + PRPP + Quinolinate => CO2 + PPi + Nicotinate ribonucleotide  (cytosol)
   Genes: 303541_._4_._peg_._855

5. ATP:nicotinamide-nucleotide adenylyltransferase (rxn02155_c), EC 2.7.7.1, 2.7.7.18
   ATP + Nicotinate ribonucleotide <=> PPi + Deamido-NAD  (cytosol)
   Genes: 303541_._4_._peg_._69 or 303541_._4_._peg_._69

6. deamido-NAD+:ammonia ligase (AMP-forming) (rxn00138_c), EC 6.3.1.5, 6.3.5.1
   ATP + NH3 + Deamido-NAD => NAD + PPi + AMP + 2 H+  (cytosol)
   Genes: 303541_._4_._peg_._1554

7. Nicotinate D-ribonucleotide:diphosphate phosphoribosyltransferase (rxn01265_c), EC 2.4.2.11
   PPi + Nicotinate ribonucleotide <=> PRPP + Niacin  (cytosol)
   Genes: 303541_._4_._peg_._1553

Genes: 303541_._4_._peg_._855, 303541_._4_._peg_._69, 303541_._4_._peg_._1553, 303541_._4_._peg_._203, 303541_._4_._peg_._616, 303541_._4_._peg_._1554